One subsystem of CfelisWinnie (maureencarey/paradigm), a genome-scale metabolic model of an organism or community that the file does not name: 12 reactions and 4 genes.
The model file names no subsystems; reactions are grouped by the subsystem or pathway that their identifiers have in BiGG, VMH, KEGG or MetaCyc, so a group may be only a fragment of its pathway.

1. Fatty acid synthase  n C80   lumped reaction, EC 2.3.1.85
   Acetyl-CoA + 8 H+ + 3 Malonyl CoA C24H33N7O19P3S + 6 NADPH → 3 CO2 + 4 CoA + 2 H2O + 6 NADP+ + Octanoate (n-C8:0)  (cytosol)
   Genes: CF000389.mRNA-p1

2. Fatty acid synthase  n C100, EC 2.3.1.85
   3 H+ + Malonyl CoA C24H33N7O19P3S + 2 NADPH + Octanoate (n-C8:0) → CO2 + CoA + Decanoate (n-C10:0) + H2O + 2 NADP+  (cytosol)
   Genes: CF000389.mRNA-p1

3. Fatty acid synthase  n C120, EC 2.3.1.85
   Decanoate (n-C10:0) + 3 H+ + Malonyl CoA C24H33N7O19P3S + 2 NADPH → CO2 + CoA + Dodecanoate (n-C12:0) + H2O + 2 NADP+  (cytosol)
   Genes: CF000389.mRNA-p1

4. Fatty acid synthase  n C140, EC 2.3.1.85
   Dodecanoate (n-C12:0) + 3 H+ + Malonyl CoA C24H33N7O19P3S + 2 NADPH → CO2 + CoA + H2O + 2 NADP+ + Tetradecanoate (n-C14:0)  (cytosol)
   Genes: CF000389.mRNA-p1

5. Fatty acid synthase  n C160, EC 2.3.1.85
   3 H+ + Malonyl CoA C24H33N7O19P3S + 2 NADPH + Tetradecanoate (n-C14:0) → CO2 + CoA + H2O + Hexadecanoate (n-C16:0) + 2 NADP+  (cytosol)
   Genes: CF000389.mRNA-p1

6. Fatty acid synthase  n C180, EC 2.3.1.85
   3 H+ + Hexadecanoate (n-C16:0) + Malonyl CoA C24H33N7O19P3S + 2 NADPH → CO2 + CoA + H2O + 2 NADP+ + Octadecanoate (n-C18:0)  (cytosol)
   Genes: CF000389.mRNA-p1

7. Fatty acid synthase  n C240   lumped reaction
   9 H+ + 3 Malonyl CoA C24H33N7O19P3S + 6 NADPH + Octadecanoate (n-C18:0) → 3 CO2 + 3 CoA + 3 H2O + 6 NADP+ + Tetracosanoate n C240  (cytosol)
   Genes: CF002172.mRNA-p1

8. Fatty acid synthase  n C260
   3 H+ + Malonyl CoA C24H33N7O19P3S + 2 NADPH + Tetracosanoate n C240 → CO2 + CoA + H2O + Hexacosanoate n C260 + 2 NADP+  (cytosol)
   Genes: CF002172.mRNA-p1

9. Long-Chain-Fatty-Acid Coenzyme A Ligase
   ATP + CoA + Dodecanoate (n-C12:0) → AMP + Dodecanoyl-CoA (n-C12:0CoA) + Diphosphate  (cytosol)

10. Coniferonic acid:CoA ligase (AMP-forming)
   ATP + Coniferonic acid (18:4(5Z,9Z,12Z,15Z)) + CoA → AMP + Coniferonyl-coa + H+ + Diphosphate  (cytosol)
   Genes: CF002679.mRNA-p1

11. Fatty acid  CoA ligase  tetradecenoate, EC 6.2.1.3
   ATP + CoA + Tetradecenoate (n-C14:1) → AMP + Diphosphate + Tetradecenoyl-CoA (n-C14:1CoA)  (cytosol)
   Genes: CF000672.mRNA-p1 or CF002679.mRNA-p1

12. Pinolenic acid:CoA ligase (AMP-forming)
   ATP + CoA + Pinolenic acid (18:3(5Z,9Z,12Z)) → AMP + Pinolenyl-coa + Diphosphate  (cytosol)
   Genes: CF002679.mRNA-p1

Subsystem: Fatty Acid Metabolism